Glycine, serine and threonine metabolism - Alicycliphilus denitrificans K601
KEGG pathway adk00260
Organism: Alicycliphilus denitrificans K601 (Prokaryotes > Bacteria > Betaproteobacteria > Alicycliphilus)
Projected from a reference pathway through KEGG orthologs, so not all of it need apply to this organism.
Only part of this genome's gene assignments is listed here.
Class: Metabolism > Amino acid metabolism

Threonine biosynthesis, aspartate => homoserine => threonine (module M00018, complete in this genome)
Step 1: L-Aspartate => 4-Phospho-L-aspartate. ATP + L-Aspartate <=> ADP + 4-Phospho-L-aspartate (R00480, EC 2.7.2.4). Catalysed by aspartate kinase: Alide2_2314.
Step 2: 4-Phospho-L-aspartate => L-Aspartate 4-semialdehyde. L-Aspartate 4-semialdehyde + Orthophosphate + NADP+ <=> 4-Phospho-L-aspartate + NADPH + H+ (R02291, EC 1.2.1.11). Catalysed by aspartate-semialdehyde dehydrogenase: Alide2_1304.
Step 3: L-Aspartate 4-semialdehyde <=> L-Homoserine. L-Homoserine + NAD+ <=> L-Aspartate 4-semialdehyde + NADH + H+ (R01773, EC 1.1.1.3). Catalysed by homoserine dehydrogenase: Alide2_0020, Alide2_1175. Alternatively: L-Homoserine + NADP+ <=> L-Aspartate 4-semialdehyde + NADPH + H+ (R01775, EC 1.1.1.3). Catalysed by homoserine dehydrogenase: Alide2_0020, Alide2_1175.
Step 4: L-Homoserine => O-Phospho-L-homoserine. ATP + L-Homoserine <=> ADP + O-Phospho-L-homoserine (R01771, EC 2.7.1.39). Catalysed by homoserine kinase type II: Alide2_3640.
Step 5: O-Phospho-L-homoserine => L-Threonine. O-Phospho-L-homoserine + H2O <=> L-Threonine + Orthophosphate (R01466, EC 4.2.3.1). Catalysed by threonine synthase: Alide2_1178.

Serine biosynthesis, glycerate-3P => serine (module M00020, complete in this genome)
Step 1: 3-Phospho-D-glycerate <=> 3-Phosphonooxypyruvate. 3-Phospho-D-glycerate + NAD+ <=> 3-Phosphonooxypyruvate + NADH + H+ (R01513, EC 1.1.1.95). Catalysed by D-3-phosphoglycerate dehydrogenase / 2-oxoglutarate reductase: Alide2_0294, Alide2_0912, Alide2_2365.
Step 2: 3-Phosphonooxypyruvate <=> O-Phospho-L-serine. O-Phospho-L-serine + 2-Oxoglutarate <=> 3-Phosphonooxypyruvate + L-Glutamate (R04173, EC 2.6.1.52). Catalysed by phosphoserine aminotransferase: Alide2_1980.
Step 3: O-Phospho-L-serine => L-Serine. O-Phospho-L-serine + H2O <=> L-Serine + Orthophosphate (R00582, EC 3.1.3.3). Catalysed by phosphoserine phosphatase: Alide2_3625.

Glycine cleavage system (module M00621, complete in this genome)
Step 1: Glycine + Lipoylprotein <=> [Protein]-S8-aminomethyldihydrolipoyllysine + CO2 (R03425, EC 1.4.4.2). Catalysed by glycine cleavage system P protein (glycine dehydrogenase): Alide2_2543.
Step 2: [Protein]-S8-aminomethyldihydrolipoyllysine + Tetrahydrofolate <=> Dihydrolipoylprotein + 5,10-Methylenetetrahydrofolate + Ammonia (R04125, EC 2.1.2.10). Catalysed by glycine cleavage system T protein (aminomethyltransferase): Alide2_2541.
Step 3: Dihydrolipoylprotein => Lipoylprotein. Dihydrolipoylprotein + NAD+ <=> Lipoylprotein + NADH + H+ (R03815, EC 1.8.1.4). Catalysed by dihydrolipoyl dehydrogenase: Alide2_0596, Alide2_2417, Alide2_3024.
Step 4: From the substrate of step 2: Glycine + Tetrahydrofolate => Ammonia + 5,10-Methylenetetrahydrofolate. Glycine + Tetrahydrofolate + NAD+ <=> 5,10-Methylenetetrahydrofolate + Ammonia + CO2 + NADH + H+ (R01221, EC 1.4.1.27). Catalysed by glycine cleavage system P protein (glycine dehydrogenase): Alide2_2543; dihydrolipoyl dehydrogenase: Alide2_0596, Alide2_2417, Alide2_3024; glycine cleavage system T protein (aminomethyltransferase): Alide2_2541; glycine cleavage system H protein: Alide2_2542.

Further reactions
  Glycine <=> L-Serine. 5,10-Methylenetetrahydrofolate + Glycine + H2O <=> Tetrahydrofolate + L-Serine (R00945, EC 2.1.2.1). Catalysed by glycine hydroxymethyltransferase: Alide2_2128.
  L-Serine => Pyruvate. L-Serine <=> Pyruvate + Ammonia (R00220, EC 4.3.1.17, 4.3.1.19). Catalysed by L-serine dehydratase: Alide2_0122; threonine dehydratase: Alide2_0105, Alide2_0760, Alide2_4242.
  L-Threonine => 2-Oxobutanoate. L-Threonine <=> 2-Oxobutanoate + Ammonia (R00996, EC 4.3.1.19). Catalysed by threonine dehydratase: Alide2_0105, Alide2_0760, Alide2_4242.
  D-Serine <=> Pyruvate. D-Serine <=> Pyruvate + Ammonia (R00221, EC 4.3.1.18). Catalysed by D-serine dehydratase: Alide2_2390.
  L-Serine => Phosphatidylserine. CDP-diacylglycerol + L-Serine <=> CMP + Phosphatidylserine (R01800, EC 2.7.8.8). Catalysed by CDP-diacylglycerol---serine O-phosphatidyltransferase: Alide2_0086, Alide2_3128.
  L-Serine => L-Tryptophan. L-Serine + Indoleglycerol phosphate <=> L-Tryptophan + D-Glyceraldehyde 3-phosphate + H2O (R02722, EC 4.2.1.20). Catalysed by tryptophan synthase alpha chain: Alide2_1299; tryptophan synthase beta chain: Alide2_1300, Alide2_2879.
  D-Glycerate <=> Hydroxypyruvate. D-Glycerate + NAD+ <=> Hydroxypyruvate + NADH + H+ (R01388, EC 1.1.1.29, 1.1.1.81). Catalysed by glycerate dehydrogenase: Alide2_2570; glyoxylate/hydroxypyruvate/2-ketogluconate reductase: Alide2_3272; glyoxylate/hydroxypyruvate reductase: Alide2_4142.
  D-Glycerate <=> Hydroxypyruvate. D-Glycerate + NADP+ <=> Hydroxypyruvate + NADPH + H+ (R01392, EC 1.1.1.79, 1.1.1.81). Catalysed by glyoxylate/hydroxypyruvate/2-ketogluconate reductase: Alide2_3272; glyoxylate/hydroxypyruvate reductase: Alide2_4142.
  D-Glycerate => 2-Phospho-D-glycerate. D-Glycerate + ATP <=> 2-Phospho-D-glycerate + ADP (R08572, EC 2.7.1.165). Catalysed by glycerate 2-kinase: Alide2_1346.
  2-Phospho-D-glycerate <=> 3-Phospho-D-glycerate (R01518, EC 5.4.2.11). Catalysed by 2,3-bisphosphoglycerate-dependent phosphoglycerate mutase: Alide2_0997; 2,3-bisphosphoglycerate-dependent phosphoglycerate mutase: Alide2_0554.

Modules complete in this genome
  Serine biosynthesis, glycerate-3P => serine (M00020)
  Threonine biosynthesis, aspartate => homoserine => threonine (M00018)
  Glycine cleavage system (M00621)
